Reactions with no subsystem in Lactobacillus johnsonii (part 2 of 2)
Subsystem of Lactobacillus johnsonii strain LJ0 (Tjmoutinho/Lactobacillus), a genome-scale metabolic model of Lactobacillus johnsonii. It holds 246 reactions and 177 genes.

- L-Lactate + Ubiquinone-8 -> Pyruvate + Ubiquinol-8 in the cytosol. lactate oxidation (EC 1.1.2.3), encoded by 33959_._304_._peg_._122 or 33959_._304_._peg_._1248 or 33959_._304_._peg_._1395 or 33959_._304_._peg_._63.
- TPP + ALCTT <-> Pyruvate + 2-Hydroxyethyl-ThPP in the cytosol. 2-Acetolactate pyruvate-lyase (carboxylating) (EC 2.2.1.6), encoded by 33959_._304_._peg_._595.
- H2O + H+ + Biuret <-> CO2 + NH3 + Urea in the cytosol. Biuret amidohydrolase (EC 3.5.1.84), encoded by 33959_._304_._peg_._1401 or 33959_._304_._peg_._459.
- ATP + NH3 + Undecaprenyl-diphospho-N-acetylmuramoyl-(N-acetylglucosamine)-L-alanyl-D-glutamyl-L-lysyl-D-alanyl-D-alanine -> ADP + Phosphate + H+ + Undecaprenyl-diphospho-N-acetylmuramoyl-(N-acetylglucosamine)-L-alanyl-D-glutaminyl-L-lysyl-D-alanyl-D-alanine in the cytosol. Undecaprenyl-diphospho-N-acetylmuramoyl-(N-acetylglucosamine)- (EC 6.3.1.2), encoded by 33959_._304_._peg_._1677.
- H+ + dATP + GMP <-> GDP + dADP in the cytosol. guanylate kinase (GMP:dATP), encoded by 33959_._304_._peg_._945.
- NAD + 5beta-Cholestane-3alpha,7alpha,26-triol <-> NADH + H+ + 3alpha,7alpha-Dihydroxy-5beta-cholestan-26-al in the cytosol. rxn03282 (EC 1.1.1.1), encoded by 33959_._304_._peg_._1254.
- H2O + Brachiose -> 2 D-Glucose in the cytosol. Isomaltose 6-alpha-D-glucanohydrolase (EC 3.2.1.10), encoded by 33959_._304_._peg_._268.
- -> RNA transcription in the cytosol. RNA transcription, encoded by 33959_._304_._peg_._1080 and 33959_._304_._peg_._1081 and 33959_._304_._peg_._1428 and 33959_._304_._peg_._769 and 33959_._304_._peg_._87 and 33959_._304_._peg_._88 and 33959_._304_._peg_._891 and 33959_._304_._peg_._91 and 33959_._304_._peg_._922.
- CTP + 1,2-didodecanoyl-sn-glycerol 3-phosphate <-> PPi + H+ + CDP-1,2-didodecanoylglycerol in the cytosol. CDP-diacylglycerol synthetase (n-C12:0) (EC 2.7.7.41), encoded by 33959_._304_._peg_._896.
- alpha-D-Hexose 1-phosphate <-> alpha-D-Hexose 6-phosphate in the cytosol. alpha-D-Hexose 1-phosphate 1,6-phosphomutase (EC 5.4.2.2), encoded by 33959_._304_._peg_._271.
- NAD + Formaldehyde + Mycothiol <-> NADH + H+ + S-Formylmycothiol in the cytosol. formaldehyde:NAD+ oxidoreductase (mycothiol-formylating) (EC 1.2.1.-, 1.2.1.66), encoded by 33959_._304_._peg_._1269.
- H2O + Ala-Leu -> L-Alanine + L-Leucine in the cytosol. aminopeptidase (EC 3.4.13.18), encoded by 33959_._304_._peg_._1002 or 33959_._304_._peg_._956.
- 24 CDPglycerol + Diglucosyl-1,2 diisotetradecanoylglycerol <-> 24 CMP + 24 H+ + Isotetradecanoyllipoteichoic acid (n=24), linked, unsubstituted in the cytosol. isotetradecanoyl-lipoteichoic acid synthesis (n=24), linked, unsubstituted (EC 2.7.8.12), encoded by 33959_._304_._peg_._687.
- 24 ATP + 24 D-Alanine + Isotetradecanoyllipoteichoic acid (n=24), linked, unsubstituted -> 24 PPi + 24 AMP + 48 H+ + Isotetradecanoyllipoteichoic acid (n=24), linked, D-alanine substituted in the cytosol. isotetradecanoyl-lipoteichoic acid synthesis (n=24), unlinked, D-alanine substituted, encoded by 33959_._304_._peg_._137.
- 24 UDP-glucose + Isotetradecanoyllipoteichoic acid (n=24), linked, unsubstituted <-> 24 UDP + Isotetradecanoyllipoteichoic acid (n=24), linked, glucose substituted in the cytosol. isotetradecanoyl-lipoteichoic acid synthesis (n=24), linked, glucose substituted (EC 2.4.1.52), encoded by 33959_._304_._peg_._693.
- NAD + Secondary alcohol <-> NADH + H+ + Ketone in the cytosol. Secondary_alcohol:NAD+ oxidoreductase (EC 1.1.1.1), encoded by 33959_._304_._peg_._1254.
- -> Protein biosynthesis in the cytosol. Protein biosynthesis, encoded by (33959_._304_._peg_._1684 or 33959_._304_._peg_._1764) and 33959_._304_._peg_._1 and 33959_._304_._peg_._100 and 33959_._304_._peg_._111 and 33959_._304_._peg_._112 and 33959_._304_._peg_._1194 and 33959_._304_._peg_._1216 and 33959_._304_._peg_._1329 and 33959_._304_._peg_._1429 and 33959_._304_._peg_._1436 and 33959_._304_._peg_._1438 and 33959_._304_._peg_._1441 and 33959_._304_._peg_._1486 and 33959_._304_._peg_._1492 and 33959_._304_._peg_._1689 and 33959_._304_._peg_._1690 and 33959_._304_._peg_._1705 and 33959_._304_._peg_._1706 and 33959_._304_._peg_._1711 and 33959_._304_._peg_._1753 and 33959_._304_._peg_._1754 and 33959_._304_._peg_._1768 and 33959_._304_._peg_._1772 and 33959_._304_._peg_._247 and 33959_._304_._peg_._259 and 33959_._304_._peg_._414 and 33959_._304_._peg_._422 and 33959_._304_._peg_._445 and 33959_._304_._peg_._470 and 33959_._304_._peg_._471 and 33959_._304_._peg_._546 and 33959_._304_._peg_._57 and 33959_._304_._peg_._676 and 33959_._304_._peg_._677 and 33959_._304_._peg_._678 and 33959_._304_._peg_._69 and 33959_._304_._peg_._739 and 33959_._304_._peg_._740 and 33959_._304_._peg_._742 and 33959_._304_._peg_._743 and 33959_._304_._peg_._744 and 33959_._304_._peg_._745 and 33959_._304_._peg_._746 and 33959_._304_._peg_._747 and 33959_._304_._peg_._748 and 33959_._304_._peg_._749 and 33959_._304_._peg_._750 and 33959_._304_._peg_._751 and 33959_._304_._peg_._752 and 33959_._304_._peg_._753 and 33959_._304_._peg_._754 and 33959_._304_._peg_._755 and 33959_._304_._peg_._756 and 33959_._304_._peg_._757 and 33959_._304_._peg_._758 and 33959_._304_._peg_._759 and 33959_._304_._peg_._760 and 33959_._304_._peg_._761 and 33959_._304_._peg_._762 and 33959_._304_._peg_._766 and 33959_._304_._peg_._767 and 33959_._304_._peg_._768 and 33959_._304_._peg_._77 and 33959_._304_._peg_._770 and 33959_._304_._peg_._776 and 33959_._304_._peg_._777 and 33959_._304_._peg_._901 and 33959_._304_._peg_._913 and 33959_._304_._peg_._916 and 33959_._304_._peg_._93 and 33959_._304_._peg_._935 and 33959_._304_._peg_._94 and 33959_._304_._peg_._942 and 33959_._304_._peg_._957 and 33959_._304_._peg_._958.
- CTP + 1,2-dihexadec-9-enoyl-sn-glycerol 3-phosphate <-> PPi + H+ + CDP-1,2-dihexadec-9-enoylglycerol in the cytosol. CDP-diacylglycerol synthetase (n-C16:1) (EC 2.7.7.41), encoded by 33959_._304_._peg_._896.
- CTP + 1,2-dianteisopentadecanoyl-sn-glycerol 3-phosphate <-> PPi + H+ + CDP-1,2-dianteisopentadecanoylglycerol in the cytosol. anteisopentadecanoyl-phosphatidate cytidylyltransferase (EC 2.7.7.41), encoded by 33959_._304_._peg_._896.
- 5 H2O + Dextrin -> 6 D-Glucose in the cytosol. Maltodextrin glucosidase (dextrin), encoded by 33959_._304_._peg_._268.
- UDP-glucosamine <-> UDP-galactosamine in the cytosol. UDPglucosamine 4-epimerase (EC 5.1.3.16), encoded by 33959_._304_._peg_._1016 or 33959_._304_._peg_._660.
- H2O + Arbutin-6P <-> D-glucose-6-phosphate + Quinol in the cytosol. Arbutin 6-phosphate glucohydrolase (EC 3.2.1.86), encoded by 33959_._304_._peg_._1201 or 33959_._304_._peg_._1206 or 33959_._304_._peg_._1212 or 33959_._304_._peg_._1246 or 33959_._304_._peg_._1621 or 33959_._304_._peg_._522.
- H2O + Salicin-6P -> D-glucose-6-phosphate + Saligenin in the cytosol. 6-phospho-beta-glucosidase, encoded by 33959_._304_._peg_._1201 or 33959_._304_._peg_._1206 or 33959_._304_._peg_._1212 or 33959_._304_._peg_._1246 or 33959_._304_._peg_._1621 or 33959_._304_._peg_._522.
- H2O + 5-Hydroxyisourate -> CO2 + H+ + (R)-Allantoin in the cytosol. rxn04132, no gene assigned.
- L-Lactate + Menaquinone 8 -> Pyruvate + Menaquinol 8 in the cytosol. L-Lactate dehydrogenase (menaquinone) (EC 1.1.2.3), encoded by 33959_._304_._peg_._122 or 33959_._304_._peg_._1248 or 33959_._304_._peg_._1395 or 33959_._304_._peg_._63.
- 24 CDPglycerol + Diglucosyl-1,2 dianteisopentadecanoylglycerol <-> 24 CMP + 24 H+ + Anteisopentadecanoyllipoteichoic acid (n=24), linked, unsubstituted in the cytosol. anteisopentadecanoyl-lipoteichoic acid synthesis (n=24), linked, unsubstituted (EC 2.7.8.12), encoded by 33959_._304_._peg_._687.
- 24 UDP-glucose + Anteisopentadecanoyllipoteichoic acid (n=24), linked, unsubstituted <-> 24 UDP + Anteisopentadecanoyllipoteichoic acid (n=24), linked, glucose substituted in the cytosol. anteisopentadecanoyl-lipoteichoic acid synthesis (n=24), linked, glucose substituted (EC 2.4.1.52), encoded by 33959_._304_._peg_._693.
- 24 ATP + 24 D-Alanine + Anteisopentadecanoyllipoteichoic acid (n=24), linked, unsubstituted -> 24 PPi + 24 AMP + 47 H+ + Anteisopentadecanoyllipoteichoic acid (n=24), linked, D-alanine substituted in the cytosol. anteisopentadecanoyl-lipoteichoic acid synthesis (n=24), unlinked, D-alanine substituted, encoded by 33959_._304_._peg_._137.
- ATP + Protein histidine <-> ADP + H+ + Protein N-pros-phosphohistidine in the cytosol. ATP:protein-L-histidine N(pi)-phosphotransferase (EC 2.7.13.1), encoded by 33959_._304_._peg_._1256 or 33959_._304_._peg_._228.
- CTP + 1,2-dioctadec-11-enoyl-sn-glycerol 3-phosphate <-> PPi + H+ + CDP-1,2-dioctadec-11-enoylglycerol in the cytosol. CDP-diacylglycerol synthetase (n-C18:1) (EC 2.7.7.41), encoded by 33959_._304_._peg_._896.
- CMP-N-acetylneuraminate + GM2 <-> CMP + H+ + GD2 in the cytosol. rxn06750 (EC 2.4.99.8), encoded by 33959_._304_._peg_._949.
- CTP + 1,2-dihexadecanoyl-sn-glycerol 3-phosphate <-> PPi + H+ + CDP-1,2-dihexadecanoylglycerol in the cytosol. CDP-diacylglycerol synthetase (n-C16:0) (EC 2.7.7.41), encoded by 33959_._304_._peg_._896.
- Isopentenyldiphosphate + pendp -> PPi + H+ + all-trans-Hexaprenyl diphosphate in the cytosol. PPTT (EC 2.5.1.-, 2.5.1.33), encoded by 33959_._304_._peg_._1763.
- Isopentenyldiphosphate + all-trans-Hexaprenyl diphosphate -> PPi + H+ + all-trans-Heptaprenyl diphosphate in the cytosol. trans-hexaprenyltranstransferase (EC 2.5.1.-, 2.5.1.30), encoded by 33959_._304_._peg_._1763.
- Isopentenyldiphosphate + all-trans-Heptaprenyl diphosphate -> PPi + H+ + Farnesylfarnesylgeraniol in the cytosol. rxn12008 (EC 2.5.1.-), no gene assigned.
- Protein serine <-> [Protein]-D-serine in the cytosol. [Protein]-L-serine epimerase (EC 5.1.1.16), encoded by 33959_._304_._peg_._255.
- ADP + ribose-5-phosphate <-> Phosphate + ADPribose in the cytosol. ADP:D-ribose-5-phosphate adenylyltransferase (EC 2.7.7.35), encoded by 33959_._304_._peg_._695.
- 24 CDPglycerol + Diglucosyl-1,2 diisopentadecanoylglycerol <-> 24 CMP + 24 H+ + Isopentadecanoyllipoteichoic acid (n=24), linked, unsubstituted in the cytosol. isopentadecanoyl-lipoteichoic acid synthesis (n=24), linked, unsubstituted (EC 2.7.8.12), encoded by 33959_._304_._peg_._687.
- 24 UDP-glucose + Isopentadecanoyllipoteichoic acid (n=24), linked, unsubstituted <-> 24 UDP + Isopentadecanoyllipoteichoic acid (n=24), linked, glucose substituted in the cytosol. isopentadecanoyl-lipoteichoic acid synthesis (n=24), linked, glucose substituted (EC 2.4.1.52), encoded by 33959_._304_._peg_._693.
- 24 ATP + 24 D-Alanine + Isopentadecanoyllipoteichoic acid (n=24), linked, unsubstituted -> 24 PPi + 24 AMP + 48 H+ + Isopentadecanoyllipoteichoic acid (n=24), linked, D-alanine substituted in the cytosol. isopentadecanoyl-lipoteichoic acid synthesis (n=24), unlinked, D-alanine substituted, encoded by 33959_._304_._peg_._137.
- CMP-N-acetylneuraminate + alpha-N-Acetylneuraminyl-2,3-beta-D-galactosyl-R <-> CMP + H+ + alpha-N-Acetylneuraminyl-2,8-alpha-N-acetylneuraminyl-2,3-beta-D- galactosyl-R in the cytosol. CMP-N-acetylneuraminate:alpha-N-acetylneuraminyl-2,3-beta-D-galactoside alpha-2,8-N-acetylneuraminyltransferase (EC 2.4.99.8), encoded by 33959_._304_._peg_._949.
- 3-Lysolecithin <-> 2-Lysolecithin in the cytosol. Lysolecithin 2,3-acylmutase (EC 5.4.1.1), encoded by 33959_._304_._peg_._210.
- CTP + 1,2-diisopentadecanoyl-sn-glycerol 3-phosphate <-> PPi + H+ + CDP-1,2-diisopentadecanoylglycerol in the cytosol. isopentadecanoyl-phosphatidate cytidylyltransferase (EC 2.7.7.41), encoded by 33959_._304_._peg_._896.
- NAD + Dihydrolipoamide <-> NADH + H+ + Lipoamide in the cytosol. Dihydrolipoamide:NAD+ oxidoreductase (EC 1.8.1.4), encoded by 33959_._304_._peg_._1011.
- H2O + cellobiose 6-phoshate -> D-Glucose + D-glucose-6-phosphate in the cytosol. 6-phospho-beta-D-glucosyl-(1->4)-D-glucose 6-phosphoglucohydrolase (EC 3.2.1.86), encoded by (33959_._304_._peg_._1201 or 33959_._304_._peg_._1206 or 33959_._304_._peg_._1212 or 33959_._304_._peg_._1246 or 33959_._304_._peg_._1621 or 33959_._304_._peg_._522) or (33959_._304_._peg_._1201 or 33959_._304_._peg_._1206 or 33959_._304_._peg_._1212 or 33959_._304_._peg_._1246 or 33959_._304_._peg_._1621 or 33959_._304_._peg_._522).
- 24 CDPglycerol + Diglucosyl-1,2 dimyristoylglycerol <-> 24 CMP + 24 H+ + Myristoyllipoteichoic acid (n=24), linked, unsubstituted in the cytosol. myristoyl-lipoteichoic acid synthesis (n=24), linked, unsubstituted (EC 2.7.8.12), encoded by 33959_._304_._peg_._687.
- 24 ATP + 24 D-Alanine + Myristoyllipoteichoic acid (n=24), linked, unsubstituted -> 24 PPi + 24 AMP + 50 H+ + Myristoyllipoteichoic acid (n=24), linked, D-alanine substituted in the cytosol. myristoyl-lipoteichoic acid synthesis (n=24), unlinked, D-alanine substituted, encoded by 33959_._304_._peg_._137.
- 24 UDP-glucose + Myristoyllipoteichoic acid (n=24), linked, unsubstituted <-> 24 UDP + Myristoyllipoteichoic acid (n=24), linked, glucose substituted in the cytosol. myristoyl-lipoteichoic acid synthesis (n=24), linked, glucose substituted (EC 2.4.1.52), encoded by 33959_._304_._peg_._693.
- ATP + NH3 + Undecaprenyl-diphospho-N-acetylmuramoyl--N-acetylglucosamine-L-ala-D-glu-meso-2-6-diaminopimeloyl-D-ala-D-ala -> ADP + Phosphate + H+ + Undecaprenyl-diphospho-N-acetylmuramoyl-(N-acetylglucosamine)-L-alanyl-D-glutaminyl-meso-2,6-diaminopimeloyl-D-alanyl-D-alanine in the cytosol. Undecaprenyl-diphospho-N-acetylmuramoyl-(N-acetylglucosamine)- (EC 6.3.1.2), encoded by 33959_._304_._peg_._1677.
- 45 CDPglycerol + N-Acetyl-beta-D-mannosaminyl-1,4-N-acetyl-D- glucosaminyldiphosphoundecaprenol <-> 45 CMP + 45 H+ + Prenol-45n teichoic acid in the cytosol. CDP-glycerol:poly(glycerophosphate) glycerophosphotransferase (EC 2.7.8.12), encoded by 33959_._304_._peg_._687 and 33959_._304_._peg_._687.
- 45 UDP-glucose + Prenol-45n teichoic acid <-> 45 UDP + Prenol-45n teichoic acid-glucose substituted in the cytosol. Poly(glycerol-phosphate) alpha-glucosyltransferase (EC 2.4.1.52), encoded by 33959_._304_._peg_._693.
- 45 ATP + 45 D-Alanine + Prenol-45n teichoic acid -> 45 PPi + 45 AMP + 90 H+ + Prenol-45n teichoic acid-alanine substituted in the cytosol. D-alanine-poly(phosphoribitol) ligase (EC 6.1.1.13), encoded by 33959_._304_._peg_._137 and 33959_._304_._peg_._139 and 33959_._304_._peg_._140.
- AMP + Triphosphate <-> ADP + PPi in the cytosol. adenylate kinase (Inorganic triphosphate), encoded by 33959_._304_._peg_._764.
- H2O + 5-Hydroxyisourate -> CO2 + H+ + Allantoin in the cytosol. rxn04133, no gene assigned.
- 24 CDPglycerol + Diglucosyl-1,2 dipalmitoylglycerol <-> 24 CMP + 24 H+ + Palmitoyllipoteichoic acid (n=24), linked, unsubstituted in the cytosol. palmitoyl-lipoteichoic acid synthesis (n=24), linked, unsubstituted (EC 2.7.8.12), encoded by 33959_._304_._peg_._687.
- 24 UDP-glucose + Palmitoyllipoteichoic acid (n=24), linked, unsubstituted <-> 24 UDP + Palmitoyllipoteichoic acid (n=24), linked, glucose substituted in the cytosol. palmitoyl-lipoteichoic acid synthesis (n=24), linked, glucose substituted (EC 2.4.1.52), encoded by 33959_._304_._peg_._693.
- 24 ATP + 24 D-Alanine + Palmitoyllipoteichoic acid (n=24), linked, unsubstituted -> 24 PPi + 24 AMP + 48 H+ + Palmitoyllipoteichoic acid (n=24), linked, D-alanine substituted in the cytosol. palmitoyl-lipoteichoic acid synthesis (n=24), unlinked, D-alanine substituted, encoded by 33959_._304_._peg_._137.
- H2O2 + trdrd -> 2 H2O + trdox in the cytosol. hydrogen peroxide reductase (thioredoxin) (EC 1.11.1.-), encoded by Thioredoxin.
- CTP + 1,2-ditetradecanoyl-sn-glycerol 3-phosphate <-> PPi + H+ + CDP-1,2-ditetradecanoylglycerol in the cytosol. CDP-diacylglycerol synthetase (n-C14:0) (EC 2.7.7.41), encoded by 33959_._304_._peg_._896.
- H+ + Glycerophosphoethanolamine + ocdca -> H2O + 2-Acyl-sn-glycero-3-phosphoethanolamine (n-C18:0) in the cytosol. Lysophospholipase L2 (2-acylglycerophosphoethanolamine, n-C18:0) (EC 3.1.1.5), no gene assigned.
- H+ + ocdca + 2-Acyl-sn-glycero-3-phosphoethanolamine (n-C18:0) -> H2O + phosphatidylethanolamine dioctadecanoyl in the cytosol. Phospholipase A1 (phosphatidylethanolamine, n-C18:0) (periplasm) (EC 3.1.1.32), no gene assigned.
- O2 + 2-Octaprenyl-6-methoxyphenol -> H2O + 2-Octaprenyl-6-methoxy-1,4-benzoquinone in the cytosol. 2-octaprenyl-6-methoxyphenol hydroxylase, no gene assigned.
- H+ + ocdca + Glycerophosphoglycerol -> H2O + 1-Acyl-sn-glycero-3-phosphoglycerol octadecanoyl in the cytosol. Lysophospholipase L1 (2-acylglycerophosphoglycerol, n-C18:0) (periplasm) (EC 3.1.1.5), no gene assigned.
- H+ + ocdca + 1-Acyl-sn-glycero-3-phosphoglycerol octadecanoyl -> H2O + Phosphatidylglycerol dioctadecanoyl in the cytosol. Phospholipase A2 (phosphatidylglycerol, n-C18:0) (periplasm) (EC 3.1.1.4), no gene assigned.
- 2 Phosphatidylglycerol dioctadecanoyl -> Glycerol + Stearoylcardiolipin (B. subtilis) in the cytosol. stearoyl-cardiolipin synthase, no gene assigned.
- O2 + 2 2-Octaprenylphenol -> 2 2-Octaprenyl-6-hydroxyphenol in the cytosol. 2-octaprenylphenol hydroxylase, no gene assigned.
- H2O + 30 UDP-glucose + 30 UDP-N-acetyl-D-galactosamine -> 30 UDP + 30 H+ + 30 UMP + tcam in the cytosol. TECA4S, no gene assigned.
- S-Adenosyl-L-methionine + Phospholipid olefinic fatty acid <-> S-Adenosyl-homocysteine + H+ + Phospholipid methylene fatty acid in the cytosol. S-Adenosyl-L-methionine:unsaturated-phospholipid methyltransferase (methenylating) (EC 2.1.1.16), encoded by 33959_._304_._peg_._845.
- S-Adenosyl-homocysteine + H+ + Menaquinone 7 -> S-Adenosyl-L-methionine + 2dmmq7 in the cytosol. S-adenosylmethione:2-demthylmenaquinone methyltransferase (menaquinone 7), no gene assigned.
- NADH + CO2 + PPi + H+ + 2dmmq7 -> NAD + 1-4-Dihydroxy-2-naphthoate + all-trans-Heptaprenyl diphosphate in the cytosol. 1,4-dihydroxy-2-naphthoate octaprenyltransferase, no gene assigned.
- 15-methyl-3-hydroxy-hexa-decanoyl-ACP -> H2O + 15-methyl-trans-hexa-dec-2-enoyl-ACP in the cytosol. 15-methyl-3-hydroxy-hexa-decanoyl-ACP hydro-lyase (EC 4.2.1.0), no gene assigned.
- NADPH + H+ + 15-methyl-trans-hexa-dec-2-enoyl-ACP -> NADP + 15-methyl-hexa-decanoyl-ACP in the cytosol. 15-methyl-trans-hexa-dec-2-enoyl-ACP:NADP+ oxidoreductase (A-specific) (EC 1.3.1.0), no gene assigned.
- CoA + 2 H+ + 15-methyl-hexa-decanoyl-ACP -> fa11coa + ACP in the cytosol. 15-methyl-hexa-decanoyl-ACP:[acyl-carrier-protein] transferase (EC 2.3.1.0), no gene assigned.
- 8 H2O + 16 NADP + 7 CO2 + 7 ACP + Octadecanoyl-ACP -> 16 NADPH + 15 H+ + Acetoacetyl-ACP + 7 Malonyl-acyl-carrierprotein- in the cytosol. Fatty acid biosynthesis (n-C18:0), no gene assigned.
- Malonyl-acyl-carrierprotein- + 10-methyl-dodecanoyl-ACP -> CO2 + ACP + 12-methyl-3-oxo-tetra-decanoyl-ACP in the cytosol. 10-methyl-dodecanoyl-ACP:malonyl-[acyl-carrier-protein] C-acyltransferase (decarboxylating) (EC 2.3.1.0), no gene assigned.
- Isovaleryl-CoA + ACP -> CoA + H+ + isovaleryl-ACP in the cytosol. 3-methylbutanoyl-CoA:[acyl-carrier-protein] transferase (EC 2.3.1.0), no gene assigned.
- Malonyl-acyl-carrierprotein- + isovaleryl-ACP -> CO2 + ACP + 5-methyl-3-oxo-hexanoyl-ACP in the cytosol. 3-methylbutanoyl-ACP:malonyl-[acyl-carrier-protein] C-acyltransferase (decarboxylating) (EC 2.3.1.0), no gene assigned.
- 2-Methylbutyryl-CoA + ACP -> CoA + H+ + 2-methylbutyryl-ACP in the cytosol. 2-methylbutanoyl-CoA:[acyl-carrier-protein] transferase (EC 2.3.1.0), no gene assigned.
- Malonyl-acyl-carrierprotein- + 2-methylbutyryl-ACP -> CO2 + ACP + 4-methyl-3-oxo-hexanoyl-ACP in the cytosol. 4-methyl-3-oxo-hexanoyl-ACP:malonyl-[acyl-carrier-protein] C-acyltransferase (decarboxylating) (EC 2.3.1.0), no gene assigned.
- NADPH + H+ + 4-methyl-3-oxo-hexanoyl-ACP -> NADP + 4-methyl-3-hydroxy-hexanoyl-ACP in the cytosol. 4-methyl-3-oxo-hexanoyl-ACP:NADP+ oxidoreductase (EC 1.1.1.0), no gene assigned.
- 4-methyl-3-hydroxy-hexanoyl-ACP -> H2O + 4-methyl-trans-hex-2-enoyl-ACP in the cytosol. 4-methyl-3-hydroxy-hexanoyl-ACP hydro-lyase (EC 4.2.1.0), no gene assigned.
- NADPH + H+ + 4-methyl-trans-hex-2-enoyl-ACP -> NADP + 4-methyl-hexanoyl-ACP in the cytosol. 4-methyl-trans-hex-2-enoyl-ACP:NADP+ oxidoreductase (A-specific) (EC 1.3.1.0), no gene assigned.
- Malonyl-acyl-carrierprotein- + 4-methyl-hexanoyl-ACP -> CO2 + ACP + 6-methyl-3-oxo-octanoyl-ACP in the cytosol. 4-methyl-hexanoyl-ACP:malonyl-[acyl-carrier-protein] C-acyltransferase (decarboxylating) (EC 2.3.1.0), no gene assigned.
- NADPH + H+ + 6-methyl-3-oxo-octanoyl-ACP -> NADP + 6-methyl-3-hydroxy-octanoyl-ACP in the cytosol. 6-methyl-3-oxo-octanoyl-ACP:NADP+ oxidoreductase (EC 1.1.1.0), no gene assigned.
- 6-methyl-3-hydroxy-octanoyl-ACP -> H2O + 6-methyl-trans-oct-2-enoyl-ACP in the cytosol. 6-methyl-3-hydroxy-octanoyl-ACP hydro-lyase (EC 4.2.1.0), no gene assigned.
- NADPH + H+ + 6-methyl-trans-oct-2-enoyl-ACP -> NADP + 6-methyl-octanoyl-ACP in the cytosol. 6-methyl-trans-oct-2-enoyl-ACP:NADP+ oxidoreductase (A-specific) (EC 1.3.1.0), no gene assigned.
- Malonyl-acyl-carrierprotein- + 6-methyl-octanoyl-ACP -> CO2 + ACP + 8-methyl-3-oxo-decanoyl-ACP in the cytosol. 6-methyl-octanoyl-ACP:malonyl-[acyl-carrier-protein] C-acyltransferase (decarboxylating) (EC 2.3.1.0), no gene assigned.
- NADPH + H+ + 8-methyl-3-oxo-decanoyl-ACP -> NADP + 8-methyl-3-hydroxy-decanoyl-ACP in the cytosol. 8-methyl-3-oxo-decanoyl-ACP:NADP+ oxidoreductase (EC 1.1.1.0), no gene assigned.
- 8-methyl-3-hydroxy-decanoyl-ACP -> H2O + 8-methyl-trans-dec-2-enoyl-ACP in the cytosol. 8-methyl-3-hydroxy-decanoyl-ACP hydro-lyase (EC 4.2.1.0), no gene assigned.
- NADPH + H+ + 8-methyl-trans-dec-2-enoyl-ACP -> NADP + 8-methyl-decanoyl-ACP in the cytosol. 8-methyl-trans-dec-2-enoyl-ACP:NADP+ oxidoreductase (A-specific) (EC 1.3.1.0), no gene assigned.
- Malonyl-acyl-carrierprotein- + 8-methyl-decanoyl-ACP -> CO2 + ACP + 10-methyl-3-oxo-dodecanoyl-ACP in the cytosol. 8-methyl-decanoyl-ACP:malonyl-[acyl-carrier-protein] C-acyltransferase (decarboxylating) (EC 2.3.1.0), no gene assigned.
- NADPH + H+ + 10-methyl-3-oxo-dodecanoyl-ACP -> NADP + 10-methyl-3-hydroxy-dodecanoyl-ACP in the cytosol. 10-methyl-3-oxo-dodecanoyl-ACP:NADP+ oxidoreductase (EC 1.1.1.0), no gene assigned.
- 10-methyl-3-hydroxy-dodecanoyl-ACP -> H2O + 10-methyl-trans-dodec-2-enoyl-ACP in the cytosol. 10-methyl-3-hydroxy-dodecanoyl-ACP hydro-lyase (EC 4.2.1.0), no gene assigned.
- NADPH + H+ + 10-methyl-trans-dodec-2-enoyl-ACP -> NADP + 10-methyl-dodecanoyl-ACP in the cytosol. 10-methyl-trans-dodec-2-enoyl-ACP:NADP+ oxidoreductase (A-specific) (EC 1.3.1.0), no gene assigned.
- NADPH + H+ + 5-methyl-3-oxo-hexanoyl-ACP -> NADP + 5-methyl-3-hydroxy-hexanoyl-ACP in the cytosol. 5-methyl-3-oxo-hexanoyl-ACP:NADP+ oxidoreductase (EC 1.1.1.0), no gene assigned.
- 5-methyl-3-hydroxy-hexanoyl-ACP -> H2O + 5-methyl-trans-hex-2-enoyl-ACP in the cytosol. 5-methyl-3-hydroxy-hexanoyl-ACP hydro-lyase (EC 4.2.1.0), no gene assigned.
- NADPH + H+ + 5-methyl-trans-hex-2-enoyl-ACP -> NADP + 5-methyl-hexanoyl-ACP in the cytosol. 5-methyl-trans-hex-2-enoyl-ACP:NADP+ oxidoreductase (A-specific) (EC 1.3.1.0), no gene assigned.
- Malonyl-acyl-carrierprotein- + 5-methyl-hexanoyl-ACP -> CO2 + ACP + 7-methyl-3-oxo-octanoyl-ACP in the cytosol. 5-methyl-hexanoyl-ACP:malonyl-[acyl-carrier-protein] C-acyltransferase (decarboxylating) (EC 2.3.1.0), no gene assigned.
- NADPH + H+ + 7-methyl-3-oxo-octanoyl-ACP -> NADP + 7-methyl-3-hydroxy-octanoyl-ACP in the cytosol. 7-methyl-3-oxo-octanoyl-ACP:NADP+ oxidoreductase (EC 1.1.1.0), no gene assigned.
- 7-methyl-3-hydroxy-octanoyl-ACP -> H2O + 7-methyl-trans-oct-2-enoyl-ACP in the cytosol. 7-methyl-3-hydroxy-octanoyl-ACP hydro-lyase (EC 4.2.1.0), no gene assigned.
- NADPH + H+ + 7-methyl-trans-oct-2-enoyl-ACP -> NADP + 7-methyl-octanoyl-ACP in the cytosol. 7-methyl-trans-oct-2-enoyl-ACP:NADP+ oxidoreductase (A-specific) (EC 1.3.1.0), no gene assigned.
- Malonyl-acyl-carrierprotein- + 7-methyl-octanoyl-ACP -> CO2 + ACP + 9-methyl-3-oxo-decanoyl-ACP in the cytosol. 7-methyl-octanoyl-ACP:malonyl-[acyl-carrier-protein] C-acyltransferase (decarboxylating) (EC 2.3.1.0), no gene assigned.
- NADPH + H+ + 9-methyl-3-oxo-decanoyl-ACP -> NADP + 9-methyl-3-hydroxy-decanoyl-ACP in the cytosol. 9-methyl-3-oxo-decanoyl-ACP:NADP+ oxidoreductase (EC 1.1.1.0), no gene assigned.
- 9-methyl-3-hydroxy-decanoyl-ACP -> H2O + 9-methyl-trans-dec-2-enoyl-ACP in the cytosol. 9-methyl-3-hydroxy-decanoyl-ACP hydro-lyase (EC 4.2.1.0), no gene assigned.
- NADPH + H+ + 9-methyl-trans-dec-2-enoyl-ACP -> NADP + 9-methyl-decanoyl-ACP in the cytosol. 9-methyl-trans-dec-2-enoyl-ACP:NADP+ oxidoreductase (A-specific) (EC 1.3.1.0), no gene assigned.
- Malonyl-acyl-carrierprotein- + 9-methyl-decanoyl-ACP -> CO2 + ACP + 11-methyl-3-oxo-dodecanoyl-ACP in the cytosol. 9-methyl-decanoyl-ACP:malonyl-[acyl-carrier-protein] C-acyltransferase (decarboxylating) (EC 2.3.1.0), no gene assigned.
- NADPH + H+ + 11-methyl-3-oxo-dodecanoyl-ACP -> NADP + 11-methyl-3-hydroxy-dodecanoyl-ACP in the cytosol. 11-methyl-3-oxo-dodecanoyl-ACP:NADP+ oxidoreductase (EC 1.1.1.0), no gene assigned.
- 11-methyl-3-hydroxy-dodecanoyl-ACP -> H2O + 11-methyl-trans-dodec-2-enoyl-ACP in the cytosol. 11-methyl-3-hydroxy-dodecanoyl-ACP hydro-lyase (EC 4.2.1.0), no gene assigned.
- NADPH + H+ + 11-methyl-trans-dodec-2-enoyl-ACP -> NADP + 11-methyl-dodecanoyl-ACP in the cytosol. 11-methyl-trans-dodec-2-enoyl-ACP:NADP+ oxidoreductase (A-specific) (EC 1.3.1.0), no gene assigned.
- Malonyl-acyl-carrierprotein- + 11-methyl-dodecanoyl-ACP -> CO2 + ACP + 13-methyl-3-oxo-tetra-decanoyl-ACP in the cytosol. 11-methyl-dodecanoyl-ACP:malonyl-[acyl-carrier-protein] C-acyltransferase (decarboxylating) (EC 2.3.1.0), no gene assigned.
- NADPH + H+ + 13-methyl-3-oxo-tetra-decanoyl-ACP -> NADP + 13-methyl-3-hydroxy-tetra-decanoyl-ACP in the cytosol. 13-methyl-3-oxo-tetra-decanoyl-ACP:NADP+ oxidoreductase (EC 1.1.1.0), no gene assigned.
- 13-methyl-3-hydroxy-tetra-decanoyl-ACP -> H2O + 13-methyl-trans-tetra-dec-2-enoyl-ACP in the cytosol. 13-methyl-3-hydroxy-tetra-decanoyl-ACP hydro-lyase (EC 4.2.1.0), no gene assigned.
- NADPH + H+ + 13-methyl-trans-tetra-dec-2-enoyl-ACP -> NADP + 13-methyl-tetra-decanoyl-ACP in the cytosol. 13-methyl-trans-tetra-dec-2-enoyl-ACP:NADP+ oxidoreductase (A-specific) (EC 1.3.1.0), no gene assigned.
- Malonyl-acyl-carrierprotein- + 13-methyl-tetra-decanoyl-ACP -> CO2 + ACP + 15-methyl-3-oxo-hexa-decanoyl-ACP in the cytosol. 13-methyl-tetra-decanoyl-ACP:malonyl-[acyl-carrier-protein] C-acyltransferase (decarboxylating) (EC 2.3.1.0), no gene assigned.
- NADPH + H+ + 15-methyl-3-oxo-hexa-decanoyl-ACP -> NADP + 15-methyl-3-hydroxy-hexa-decanoyl-ACP in the cytosol. 15-methyl-3-oxo-hexa-decanoyl-ACP:NADP+ oxidoreductase (EC 1.1.1.0), no gene assigned.
- NADPH + H+ + 12-methyl-3-oxo-tetra-decanoyl-ACP -> NADP + 12-methyl-3-hydroxy-tetra-decanoyl-ACP in the cytosol. 12-methyl-3-oxo-tetra-decanoyl-ACP:NADP+ oxidoreductase (EC 1.1.1.0), no gene assigned.
- 12-methyl-3-hydroxy-tetra-decanoyl-ACP -> H2O + 12-methyl-trans-tetra-dec-2-enoyl-ACP in the cytosol. 12-methyl-3-hydroxy-tetra-decanoyl-ACP hydro-lyase (EC 4.2.1.0), no gene assigned.
- NADPH + H+ + 12-methyl-trans-tetra-dec-2-enoyl-ACP -> NADP + 12-methyl-tetra-decanoyl-ACP in the cytosol. 12-methyl-trans-tetra-dec-2-enoyl-ACP:NADP+ oxidoreductase (A-specific) (EC 1.3.1.0), no gene assigned.
- Malonyl-acyl-carrierprotein- + 12-methyl-tetra-decanoyl-ACP -> CO2 + ACP + 14-methyl-3-oxo-hexa-decanoyl-ACP in the cytosol. 12-methyl-tetra-decanoyl-ACP:malonyl-[acyl-carrier-protein] C-acyltransferase (decarboxylating) (EC 2.3.1.0), no gene assigned.
- NADPH + H+ + 14-methyl-3-oxo-hexa-decanoyl-ACP -> NADP + 14-methyl-3-hydroxy-hexa-decanoyl-ACP in the cytosol. 14-methyl-3-oxo-hexa-decanoyl-ACP:NADP+ oxidoreductase (EC 1.1.1.0), no gene assigned.
- 14-methyl-3-hydroxy-hexa-decanoyl-ACP -> H2O + 14-methyl-trans-hexa-dec-2-enoyl-ACP in the cytosol. 14-methyl-3-hydroxy-hexa-decanoyl-ACP hydro-lyase (EC 4.2.1.0), no gene assigned.
- NADPH + H+ + 14-methyl-trans-hexa-dec-2-enoyl-ACP -> NADP + 14-methyl-hexa-decanoyl-ACP in the cytosol. 14-methyl-trans-hexa-dec-2-enoyl-ACP:NADP+ oxidoreductase (A-specific) (EC 1.3.1.0), no gene assigned.
- CoA + 2 H+ + 14-methyl-hexa-decanoyl-ACP -> fa12coa + ACP in the cytosol. 14-methyl-hexa-decanoyl-ACP:[acyl-carrier-protein] transferase (EC 2.3.1.0), no gene assigned.